di-myo-inositol phosphate biosynthesis in an organism or community that the file does not name
Subsystem of MAG1 (Sahak212/metabolic_models), a genome-scale metabolic model of an organism or community that the file does not name. It holds 4 reactions and 1 gene.

- D-glucose-6-phosphate <-> Inositol 3-phosphate in the cytosol. 1D-myo-inositol-3-phosphate lyase (isomerizing) (EC 5.5.1.4), encoded by gnl_Prokka_MAG1_2_1765169_1766269. KEGG R07324; MetaNetX MNXR101575.
- 6-O-phosphonato-alpha-D-glucopyranose <-> Inositol 3-phosphate in the cytosol. 1D-myo-inositol-3-phosphate lyase (isomerizing) (EC 5.5.1.4), encoded by gnl_Prokka_MAG1_2_1765169_1766269.
- beta-D-Glucose 6-phosphate <-> Inositol 3-phosphate in the cytosol. 1D-myo-inositol-3-phosphate lyase (isomerizing) (EC 5.5.1.4), encoded by gnl_Prokka_MAG1_2_1765169_1766269.
- H2O + D-glucose-6-phosphate -> Phosphate + L-Inositol in the cytosol. myo-Inositol Synthesis (EC 5.5.1.4), encoded by gnl_Prokka_MAG1_2_1765169_1766269.